Cysteine and methionine metabolism in Pseudomonas fluorescens (strain Pf-5 / ATCC BAA-477)
Subsystem of Path2Models BMID000000140239, a genome-scale metabolic model of Pseudomonas fluorescens (strain Pf-5 / ATCC BAA-477). It holds 37 reactions and 34 genes.
The model assigns no subsystems; reactions are grouped by the KEGG pathway of their KEGG reaction, so a group may be only a fragment of its pathway. Arrows are two-way because the pipeline did not curate directions.

- ATP + L-aspartate(1-) <-> 4-phosphonato-L-aspartic acid(2-) + ADP in the intracellular. ATP:L-aspartate 4-phosphotransferase (EC 2.7.2.4), encoded by PFL_4505. KEGG R00480.
- H(+) + 4-phosphonato-L-aspartic acid(2-) + NADPH <-> L-aspartate 4-semialdehyde + NADP(+) + phosphate in the intracellular. L-Aspartate-4-semialdehyde:NADP+ oxidoreductase (phosphorylating) (EC 1.2.1.11), encoded by PFL_2067. KEGG R02291.
- H(+) + NADH(2-) + L-aspartate 4-semialdehyde <-> L-homoserine zwitterion + NAD(+) in the intracellular. L-Homoserine:NAD+ oxidoreductase (EC 1.1.1.3), encoded by PFL_1103 or PFL_3809. KEGG R01773.
- H(+) + L-aspartate 4-semialdehyde + NADPH <-> L-homoserine zwitterion + NADP(+) in the intracellular. L-homoserine:NADP+ oxidoreductase (EC 1.1.1.3), encoded by PFL_1103 or PFL_3809. KEGG R01775.
- CoA + O-acetyl-L-homoserine zwitterion <-> acetyl-CoA(4-) + L-homoserine zwitterion in the intracellular. Acetyl-CoA:L-homoserine O-acetyltransferase (EC 2.3.1.31), encoded by PFL_3341 or PFL_5842. KEGG R01776.
- CoA + O-acetyl-L-serine zwitterion <-> acetyl-CoA(4-) + L-serine in the intracellular. acetyl-CoA:L-serine O-acetyltransferase (EC 2.3.1.30), encoded by PFL_0250 or PFL_4967. KEGG R00586.
- 2-aminoacrylic acid + H2O <-> L-serine in the intracellular. L-Serine hydro-lyase (EC 4.3.1.17), encoded by PFL_0979 or PFL_4642 or PFL_5761. KEGG R00590.
- S-methyl-5-thio-alpha-D-ribose 1-phosphate(2-) <-> S-methyl-5-thio-D-ribulose 1-phosphate(2-) in the intracellular. 5-Methylthio-5-deoxy-D-ribose-1-phosphate ketol-isomerase (EC 5.3.1.23), encoded by PFL_4315. KEGG R04420.
- H2O + L-cystathionine dizwitterion <-> homocysteine zwitterion + NH4(+) + pyruvate in the intracellular. L-cystathionine L-homocysteine-lyase (deaminating; pyruvate-forming) (EC 4.4.1.8), encoded by PFL_3470. KEGG R01286.
- O-succinyl-L-homoserinate(1-) + hydrogen sulfide <-> homocysteine zwitterion + succinate(2-) in the intracellular. O4-succinyl-L-homoserine:hydrogen sulfide S-(3-amino-3-carboxypropyl)transferase (EC 2.5.1.-, 2.5.1.48, 4.2.99.9), encoded by PFL_2078 or PFL_3814. KEGG R01288.
- L-methionine zwitterion + (6S)-5,6,7,8-tetrahydrofolate <-> homocysteine zwitterion + 5-methyltetrahydrofolate(2-) in the intracellular. 5-Methyltetrahydrofolate:L-homocysteine S-methyltransferase (EC 2.1.1.13, 2.1.1.14), encoded by PFL_3662 or PFL_2404 or PFL_3511. KEGG R00946.
- homocysteine zwitterion + 5-methyltetrahydropteroyltri-L-glutamate(4-) <-> tetrahydropteroyltri-L-glutamate(4-) + L-methionine zwitterion in the intracellular. 5-Methyltetrahydropteroyltri-L-glutamate:L-homocysteine S-methyltransferase (EC 2.1.1.14), encoded by PFL_2404 or PFL_3511 or PFL_3662. KEGG R04405.
- 4-methylthio-2-oxobutanoate + L-glutamate <-> 2-oxoglutarate + L-methionine zwitterion in the intracellular. R07396 (EC 2.6.1.2, 2.6.1.42, 2.6.1.5, 2.6.1.57, 2.6.1.6, 2.6.1.73), encoded by PFL_1609 or PFL_2045. KEGG R07396.
- 2-oxoglutarate + L-cysteate(1-) <-> 3-sulfonatopyruvate(2-) + L-glutamate in the intracellular. L-cysteate:2-oxoglutarate aminotransferase (EC 2.6.1.1), encoded by PFL_2138. KEGG R02433.
- 2-oxoglutarate + 3-sulfino-L-alanine <-> 3-sulfinyl-pyruvate + L-glutamate in the intracellular. 3-sulfino-L-alanine:2-oxoglutarate aminotransferase (EC 2.6.1.-, 2.6.1.1), encoded by PFL_2138. KEGG R02619.
- 2-oxoglutarate + L-cysteine zwitterion <-> 3-mercaptopyruvate + L-glutamate in the intracellular. L-Cysteine:2-oxoglutarate aminotransferase (EC 2.6.1.1, 2.6.1.3), encoded by PFL_2138. KEGG R00895.
- pyruvate + trioxidosulfanidosulfate(1-) <-> 3-mercaptopyruvate + HSO(3)(-) in the intracellular. 3-Mercaptopyruvate:cyanide sulfurtransferase (EC 2.8.1.2), encoded by PFL_0553 or PFL_5863. KEGG R03105.
- 2-oxoglutarate + L-cysteine zwitterion <-> 3-mercaptopyruvate + glutamate(1-) in the intracellular. L-cysteine:2-oxoglutarate aminotransferase (EC 2.6.1.1), encoded by PFL_2138. KEGG R00896.
- H(+) + thioredoxin + trioxidosulfanidosulfate(1-) + O-acetyl-L-homoserine zwitterion <-> homocysteine zwitterion + thioredoxin disulfide + acetate + HSO(3)(-) in the intracellular. O-acetyl-L-homoserine acetate-lyase (L-homocysteine forming) (EC 2.5.1.49), encoded by PFL_3814 or PFL_0498. KEGG R02026.
- acetate + L-cysteine zwitterion <-> O-acetyl-L-serine zwitterion + hydrogen sulfide in the intracellular. O3-acetyl-L-serine:hydrogen-sulfide 2-amino-2-carboxyethyltransferase (EC 2.5.1.47, 2.5.1.49, 2.5.1.65, 4.2.99.8), encoded by PFL_1287 or PFL_1519 or PFL_4448. KEGG R00897.
- H(+) + S-sulfo-L-cysteine + acetate <-> trioxidosulfanidosulfate(1-) + O-acetyl-L-serine zwitterion in the intracellular. O3-Acetyl-L-serine acetate-lyase (adding hydrogen sulfide) (EC 2.5.1.47, 2.5.1.48), encoded by PFL_4448. KEGG R03132.
- H2O + D-cysteine zwitterion <-> H(+) + NH4(+) + pyruvate + hydrogen sulfide in the intracellular. D-cysteine sulfide-lyase (deaminating; pyruvate-forming) (EC 4.4.1.15), encoded by PFL_0249. KEGG R01874.
- H2O + L-cysteine zwitterion <-> H(+) + NH4(+) + pyruvate + hydrogen sulfide in the intracellular. L-Cysteine hydrogen-sulfide-lyase (deaminating; pyruvate-forming) (EC 4.1.99.1, 4.4.1.1, 4.4.1.8), encoded by PFL_3470. KEGG R00782.
- O-acetyl-L-homoserine zwitterion + hydrogen sulfide <-> homocysteine zwitterion + acetate in the intracellular. O-acetyl-L-homoserine:hydrogen sulfide S-(3-amino-3-carboxypropyl)transferase (EC 2.5.1.49, 4.2.99.10, 4.2.99.8), encoded by PFL_0498 or PFL_3814. KEGG R01287.
- H(+) + acetate + L-cystathionine dizwitterion <-> L-cysteine zwitterion + O-acetyl-L-homoserine zwitterion in the intracellular. O-Acetyl-L-homoserine succinate-lyase (adding cysteine) (EC 2.5.1.48, 2.5.1.49, 4.2.99.9), encoded by PFL_3814. KEGG R03217.
- H(+) + succinate(2-) + L-cystathionine dizwitterion <-> L-cysteine zwitterion + O-succinyl-L-homoserinate(1-) in the intracellular. O-Succinyl-L-homoserine succinate-lyase (adding cysteine) (EC 2.5.1.48, 4.2.99.9), encoded by PFL_3814. KEGG R03260.
- H(+) + H2O + O-succinyl-L-homoserinate(1-) <-> 2 H(+) + NH4(+) + 2-oxobutanoate + succinate(2-) in the intracellular. O-Succinyl-L-homoserine succinate-lyase (deaminating; 2-oxobutanoate-forming) (EC 2.5.1.48, 4.2.99.9), encoded by PFL_3814. KEGG R00999.
- H2O + L-methionine zwitterion <-> NH4(+) + 2-oxobutanoate + methanethiol in the intracellular. L-methionine methanethiol-lyase (deaminating;2-oxobutanoate-forming) (EC 4.4.1.11), encoded by PFL_3514. KEGG R00654.
- H2O + L-cystine zwitterion <-> NH4(+) + pyruvate + 3-disulfanyl-L-alanine zwitterion in the intracellular. L-Cystine L-Cysteine-lyase (deaminating) (EC 4.4.1.1, 4.4.1.8), encoded by PFL_3470. KEGG R02408.
- H2O + dioxygen + L-methionine zwitterion <-> NH4(+) + hydrogen peroxide + 4-methylthio-2-oxobutanoate in the intracellular. L-Methionine:oxygen oxidoreductase (deaminating) (EC 1.4.3.2), encoded by PFL_1609 or PFL_2045. KEGG R00648.
- H(+) + 4-methylthio-2-oxobutanoate + formate <-> dioxygen + 1,2-dihydroxy-3-keto-5-methylthiopentene in the intracellular. 1,2-dihydroxy-5-(methylthio)pent-1-en-3-one:oxygen oxidoreductase (formate-forming) (EC 1.13.11.54), encoded by PFL_4346. KEGG R07364.
- H(+) + dioxygen + 1,2-dihydroxy-3-keto-5-methylthiopentene <-> H(+) + 3-(methylthio)propionate + carbon monoxide(1+) + formate in the intracellular. 1,2-dihydroxy-5-(methylthio)pent-1-en-3-one:oxygen oxidoreductase (formate- and CO-forming) (EC 1.13.11.53), encoded by PFL_4346. KEGG R07363.
- S-adenosyl-L-homocysteine + H2O <-> homocysteine zwitterion + adenosine in the intracellular. S-Adenosyl-L-homocysteine hydrolase (EC 3.3.1.1), encoded by PFL_5798. KEGG R00192.
- H(+) + S-adenosyl-L-homocysteine + L-methionine zwitterion <-> homocysteine zwitterion + S-adenosyl-L-methionine in the intracellular. S-Adenosyl-L-methionine:L-homocysteine S-methyltransferase (EC 2.1.1.-, 2.1.1.10), encoded by PFL_2404 or PFL_3511 or PFL_3662. KEGG R00650.
- H2O + ATP + L-methionine zwitterion <-> diphosphate(3-) + S-adenosyl-L-methionine + phosphate in the intracellular. ATP:L-methionine S-adenosyltransferase (EC 2.5.1.6), encoded by PFL_5788. KEGG R00177.
- H(+) + a DNA 5-methylcytosine + S-adenosyl-L-homocysteine <-> DNA-Cytosines + S-adenosyl-L-methionine in the intracellular. S-Adenosyl-L-methionine:DNA (cytosine-5-)-methyltransferase (EC 2.1.1.37), encoded by PFL_3013 or PFL_3792. KEGG R04858.
- homocysteine zwitterion + betaine <-> N,N-dimethylglycine zwitterion + L-methionine zwitterion in the intracellular. Trimethylaminoacetate:L-homosysteine S-methyltransferase (EC 2.1.1.5), encoded by PFL_2404 or PFL_3511 or PFL_3662. KEGG R02821.

Genes: PFL_4505, PFL_2067, PFL_1103, PFL_3809, PFL_2078, PFL_3814, PFL_1609, PFL_2045, PFL_4346, PFL_4315, PFL_3662, PFL_2404, PFL_3511, PFL_3470, PFL_5788, PFL_5798, PFL_3013, PFL_3792, PFL_3514, PFL_1287, PFL_1519, PFL_4448, PFL_0250, PFL_4967, PFL_0979, PFL_4642, PFL_5761, PFL_2138, PFL_0249, PFL_0553, PFL_5863, PFL_3341, PFL_5842, PFL_0498